Ubiquinone and other terpenoid-quinone biosynthesis in Mycoplasma suis str. Illinois
Subsystem of KBase model GCF_000179035.2, a genome-scale metabolic model of Mycoplasma suis str. Illinois. It holds 12 reactions.
The model file names no subsystems; reactions are grouped by the subsystem or pathway that their identifiers have in BiGG, VMH, KEGG or MetaCyc, so a group may be only a fragment of its pathway.

1. all-trans-octaprenyl-diphosphate:4-hydroxybenzoate 3-octaprenyltransferase, EC 2.5.1.-, 2.5.1.39
   4-Hydroxybenzoate + Farnesylfarnesylgeraniol -> PPi + H+ + 3-Octaprenyl-4-hydroxybenzoate  (cytosol)
   KEGG R05615

2. 3-octaprenyl-4-hydroxybenzoate carboxy-lyase, EC 4.1.1.-
   H+ + 3-Octaprenyl-4-hydroxybenzoate -> CO2 + 2-Octaprenylphenol  (cytosol)
   KEGG R04986

3. (1R,6R)-6-hydroxy-2-succinylcyclohexa-2,4-diene-1-carboxylate hydrolyase (2-succinylbenzoate-forming), EC 4.2.1.113
   SHCHC -> H2O + Succinylbenzoate  (cytosol)
   KEGG R04031

4. O-Succinylbenzoate:CoA ligase (AMP-forming), EC 6.2.1.26
   ATP + CoA + Succinylbenzoate -> PPi + AMP + H+ + Succinylbenzoyl-CoA  (cytosol)
   KEGG R04030

5. O-Succinylbenzoyl-CoA 1,4-dihydroxy-2-naphthoate-lyase, EC 4.1.3.36
   Succinylbenzoyl-CoA -> CoA + 1-4-Dihydroxy-2-naphthoate  (cytosol)
   KEGG R04150

6. rxn03397_c0, EC 2.1.1.201
   S-Adenosyl-L-methionine + 2-Octaprenyl-6-methoxy-1,4-benzoquinone -> S-Adenosyl-homocysteine + H+ + 2-Octaprenyl-3-methyl-6-methoxy-1,4-benzoquinone  (cytosol)
   KEGG R04990

7. 2-Octaprenyl-3-methyl-6-methoxy-1,4-benzoquinone ,NADPH2:oxygen oxidoreductase, EC 1.14.13.-
   NADPH + O2 + H+ + 2-Octaprenyl-3-methyl-6-methoxy-1,4-benzoquinone -> H2O + NADP + 2-Octaprenyl-3-methyl-5-hydroxy-6-methoxy-1,4-benzoquinone  (cytosol)
   KEGG R06146

8. 3-demethylubiquinone-9 3-o-methyltransferase, EC 2.1.1.64
   S-Adenosyl-L-methionine + 2-Octaprenyl-3-methyl-5-hydroxy-6-methoxy-1,4-benzoquinone -> S-Adenosyl-homocysteine + H+ + Ubiquinone-8  (cytosol)
   KEGG R05614

9. 4-Coumarate:CoA ligase (AMP-forming), EC 6.2.1.12
   PPi + AMP + H+ + 4-Coumaroyl-CoA -> ATP + CoA + 4-Coumarate  (cytosol)
   KEGG R01616

10. trans-cinnamate,NADPH:oxygen oxidoreductase (4-hydroxylating), EC 1.14.13.11
   H2O + NADP + 4-Coumarate -> NADPH + O2 + H+ + (E)-Cinnamate  (cytosol)
   KEGG R02253

11. chorismate pyruvate-lyase (4-hydroxybenzoate-forming), EC 4.1.3.40
   Pyruvate + 4-Hydroxybenzoate -> Chorismate  (cytosol)
   KEGG R01302

12. S-adenosyl-L-methionine:3-(all-trans-octaprenyl)benzene-1,2-diol 2-O-methyltransferase, EC 2.1.1.222
   S-Adenosyl-L-methionine + 2-Octaprenyl-6-hydroxyphenol -> S-Adenosyl-homocysteine + H+ + 2-Octaprenyl-6-methoxyphenol  (cytosol)
   KEGG R04988